One subsystem of Opitutus_sp_GAS368 (AuReMe/HoloInteract), a genome-scale metabolic model of Opitutus sp. GAS368: 4 reactions and 6 genes.

- H+ + pyruvate + 2-oxobutanoate -> (S)-2-aceto-2-hydroxybutanoate + CO2 in the cytosol. 2-aceto-2-hydroxy-butyrate synthase, encoded by (BLU29_RS06390) or (BLU29_RS12665) or (BLU29_RS12660).
- L-isoleucine + 2-oxoglutarate <-> L-glutamate + (3S)-3-methyl-2-oxopentanoate in the cytosol. branched-chain-amino-acid transaminase, encoded by BLU29_RS15285.
- (R)-2,3-dihydroxy-3-methylpentanoate -> (3S)-3-methyl-2-oxopentanoate + H2O in the cytosol. 2,3-Dihydroxy-3-methylvalerate dehydratase, encoded by BLU29_RS12655.
- acetyl-CoA + pyruvate + H2O -> H+ + (R)-citramalate + coenzyme A in the cytosol. citramalate synthase, encoded by BLU29_RS12680.

Genes: BLU29_RS06390, BLU29_RS12665, BLU29_RS12660, BLU29_RS15285, BLU29_RS12655, BLU29_RS12680

Subsystem: L-isoleucine biosynthesis II